bin1 (pavan-kumar-s/community_modelling): menaquinol-7 biosynthesis
Organism: an organism or community that the file does not name
5 reactions and 3 genes.

1. rxn04674 (rxn04674_c0), EC 2.1.1.163
   S-Adenosyl-L-methionine + Demethylphylloquinone -> H+ + S-Adenosyl-homocysteine + Vitamin K1  (cytosol)
   Genes: NODE_32_71891_72643 or NODE_43_16214_15462

2. 1,4-dihydroxy-2-naphthoate octaprenyltransferase (rxn08333_c0), EC 2.5.1.74
   1-4-Dihydroxy-2-naphthoate + Farnesylfarnesylgeraniol -> PPi + CO2 + 2-Demethylmenaquinol 8  (cytosol)
   Genes: NODE_35_32682_33605

3. S-adenosylmethione:2-demthylmenaquinole methyltransferase (menaquinone 8) (rxn08130_c0), EC 2.1.1.163
   S-Adenosyl-L-methionine + 2-Demethylmenaquinol 8 -> H+ + S-Adenosyl-homocysteine + Menaquinol 8  (cytosol)
   Genes: NODE_32_71891_72643 or NODE_43_16214_15462

4. 1-4-dihydroxy-2-naphthoate-hexaprenyltransferase (rxn13449_c0), EC 2.5.1.74
   1-4-Dihydroxy-2-naphthoate + all-trans-Hexaprenyl diphosphate -> PPi + CO2 + 2-[(2E,6E,10E,14E,18E)-3,7,11,15,19,23-hexamethyltetracosa-2,6,10,14,18,22-hexaen-1-yl]naphthalene-1,4-diol  (cytosol)
   Genes: NODE_35_32682_33605

5. RXN-9220 (rxn25456_c0), EC 2.1.1.163
   S-Adenosyl-L-methionine + 2-[(2E,6E,10E,14E,18E)-3,7,11,15,19,23-hexamethyltetracosa-2,6,10,14,18,22-hexaen-1-yl]naphthalene-1,4-diol -> H+ + S-Adenosyl-homocysteine + Menaquinol6  (cytosol)
   Genes: NODE_32_71891_72643 or NODE_43_16214_15462

Genes: NODE_32_71891_72643, NODE_43_16214_15462, NODE_35_32682_33605